Pathway: Metabolic pathways - Niabella insulamsoli (part 2 of 3)
KEGG pathway nij01100
Organism: Niabella insulamsoli (Prokaryotes > Bacteria > Bacteroidota > Niabella)
The steps and any description are KEGG's general ones. This genome's genes are matched to them by orthology.
Only part of this genome's gene assignments is listed here.

Menaquinone biosynthesis, modified futalosine pathway (module M00931, partly present):
1) Chorismate <=> 3-[(1-Carboxyvinyl)oxy]benzoate. Chorismate <=> 3-[(1-Carboxyvinyl)oxy]benzoate + H2O (R10666, EC 4.2.1.151). Catalysed by chorismate dehydratase: ABDK00_015220.
2) 3-[(1-Carboxyvinyl)oxy]benzoate <=> 6-Amino-6-deoxyfutalosine. S-Adenosyl-L-methionine + 3-[(1-Carboxyvinyl)oxy]benzoate + H2O <=> 6-Amino-6-deoxyfutalosine + L-Methionine + HCO3- (R10667, EC 2.5.1.120). Catalysed by aminodeoxyfutalosine synthase: mqnE (ABDK00_013775).
3) 6-Amino-6-deoxyfutalosine <=> Dehypoxanthine futalosine. Reaction R10668.
4) Dehypoxanthine futalosine <=> Cyclic dehypoxanthine futalosine. Dehypoxanthine futalosine + S-Adenosyl-L-methionine <=> Cyclic dehypoxanthine futalosine + 5'-Deoxyadenosine + L-Methionine (R08588, EC 1.21.98.1). Catalysed by cyclic dehypoxanthinyl futalosine synthase: mqnC (ABDK00_017860).
5) Cyclic dehypoxanthine futalosine <=> 1,4-Dihydroxy-6-naphthoate. Reaction R08589.

Proline metabolism (module M00972, partly present):
1) L-Ornithine <=> L-Glutamate 5-semialdehyde. L-Ornithine + 2-Oxoglutarate <=> L-Glutamate 5-semialdehyde + L-Glutamate (R00667, EC 2.6.1.13). Catalysed by ornithine--oxo-acid transaminase: rocD (ABDK00_005490).
2) L-Glutamate 5-semialdehyde <=> (S)-1-Pyrroline-5-carboxylate. L-Glutamate 5-semialdehyde <=> (S)-1-Pyrroline-5-carboxylate + H2O (R03314). Non-enzymatic.
3) (S)-1-Pyrroline-5-carboxylate <=> L-Proline. L-Proline + NAD+ <=> (S)-1-Pyrroline-5-carboxylate + NADH + H+ (R01248, EC 1.5.1.2). Catalysed by pyrroline-5-carboxylate reductase: proC (ABDK00_012820). Alternatively: L-Proline + NADP+ <=> (S)-1-Pyrroline-5-carboxylate + NADPH + H+ (R01251, EC 1.5.1.2). Catalysed by pyrroline-5-carboxylate reductase: proC.
4) L-Proline <=> (S)-1-Pyrroline-5-carboxylate. Reaction R01253.

Ornithine-ammonia cycle (module M00978, partly present):
1) Ammonia <=> L-Glutamine. Reaction R00253.
2) L-Glutamine <=> Carbamoyl phosphate. 2 ATP + L-Glutamine + HCO3- + H2O <=> 2 ADP + Orthophosphate + L-Glutamate + Carbamoyl phosphate (R00575, EC 6.3.5.5). Catalysed by carbamoyl-phosphate synthase large subunit: carB (ABDK00_000675); carbamoyl-phosphate synthase small subunit: carA (ABDK00_015280).
3) Carbamoyl phosphate <=> L-Citrulline. Reaction R01398.
4) L-Citrulline <=> N-(L-Arginino)succinate. ATP + L-Citrulline + L-Aspartate <=> AMP + Diphosphate + N-(L-Arginino)succinate (R01954, EC 6.3.4.5). Catalysed by argininosuccinate synthase: argG (ABDK00_004465).
5) N-(L-Arginino)succinate <=> L-Arginine. N-(L-Arginino)succinate <=> Fumarate + L-Arginine (R01086, EC 4.3.2.1). Catalysed by argininosuccinate lyase: argH (ABDK00_016435).
6) L-Arginine <=> CO2 + Ammonia. Reaction R13308.

Serine biosynthesis, glycerate-3P => serine (module M00020, partly present):
1) 3-Phospho-D-glycerate <=> 3-Phosphonooxypyruvate. Reaction R01513.
2) 3-Phosphonooxypyruvate <=> O-Phospho-L-serine. O-Phospho-L-serine + 2-Oxoglutarate <=> 3-Phosphonooxypyruvate + L-Glutamate (R04173, EC 2.6.1.52). Catalysed by phosphoserine aminotransferase: serC (ABDK00_005765).
3) O-Phospho-L-serine <=> L-Serine. O-Phospho-L-serine + H2O <=> L-Serine + Orthophosphate (R00582, EC 3.1.3.3). Catalysed by phosphoserine phosphatase: ABDK00_000405.

Methionine degradation (module M00035, partly present):
1) L-Methionine <=> S-Adenosyl-L-methionine. Orthophosphate + Diphosphate + S-Adenosyl-L-methionine <=> ATP + L-Methionine + H2O (R00177, EC 2.5.1.6). Catalysed by S-adenosylmethionine synthetase: metK (ABDK00_008700).
2) S-Adenosyl-L-methionine <=> S-Adenosyl-L-homocysteine. Reaction R04858.
3) S-Adenosyl-L-homocysteine <=> L-Homocysteine. S-Adenosyl-L-homocysteine + H2O <=> Adenosine + L-Homocysteine (R00192, EC 3.13.2.1). Catalysed by adenosylhomocysteinase: ahcY (ABDK00_005690).
4) L-Serine + L-Homocysteine <=> L-Cystathionine. Reaction R01290.

C4-dicarboxylic acid cycle, phosphoenolpyruvate carboxykinase type (module M00170, partly present):
1) Phosphoenolpyruvate <=> Oxaloacetate. Orthophosphate + Oxaloacetate <=> H2O + Phosphoenolpyruvate + CO2 (R00345, EC 4.1.1.31). Catalysed by phosphoenolpyruvate carboxylase: ABDK00_003130.
2) Oxaloacetate <=> L-Aspartate. Reaction R00355.
3) L-Aspartate <=> Oxaloacetate. Reaction R00355.
4) Oxaloacetate <=> Phosphoenolpyruvate. ATP + Oxaloacetate <=> ADP + Phosphoenolpyruvate + CO2 (R00341, EC 4.1.1.49). Catalysed by phosphoenolpyruvate carboxykinase (ATP): pckA (ABDK00_008355), pckA (ABDK00_009430).

Further reactions:
  Acetyl-[acyl-carrier protein] + Malonyl-[acyl-carrier protein] <=> Acetoacetyl-[acp]. Acetyl-[acyl-carrier protein] + Malonyl-[acyl-carrier protein] <=> Acetoacetyl-[acp] + CO2 + Acyl-carrier protein (R04355, EC 2.3.1.179, 2.3.1.41). Catalysed by 3-oxoacyl-[acyl-carrier-protein] synthase I: ABDK00_017435, ABDK00_018030; 3-oxoacyl-[acyl-carrier-protein] synthase II: fabF (ABDK00_002535).
  Butyryl-[acp] + Malonyl-[acyl-carrier protein] <=> 3-Oxohexanoyl-[acp]. Butyryl-[acp] + Malonyl-[acyl-carrier protein] <=> 3-Oxohexanoyl-[acp] + CO2 + Acyl-carrier protein (R04952, EC 2.3.1.179, 2.3.1.41). Catalysed by 3-oxoacyl-[acyl-carrier-protein] synthase I: ABDK00_017435, ABDK00_018030; 3-oxoacyl-[acyl-carrier-protein] synthase II: fabF.
  Hexanoyl-[acp] + Malonyl-[acyl-carrier protein] <=> 3-Oxooctanoyl-[acp]. Hexanoyl-[acp] + Malonyl-[acyl-carrier protein] <=> 3-Oxooctanoyl-[acp] + CO2 + Acyl-carrier protein (R04957, EC 2.3.1.179, 2.3.1.41). Catalysed by 3-oxoacyl-[acyl-carrier-protein] synthase I: ABDK00_017435, ABDK00_018030; 3-oxoacyl-[acyl-carrier-protein] synthase II: fabF.
  Octanoyl-[acp] + Malonyl-[acyl-carrier protein] <=> 3-Oxodecanoyl-[acp]. Octanoyl-[acp] + Malonyl-[acyl-carrier protein] <=> 3-Oxodecanoyl-[acp] + CO2 + Acyl-carrier protein (R04960, EC 2.3.1.179, 2.3.1.41). Catalysed by 3-oxoacyl-[acyl-carrier-protein] synthase I: ABDK00_017435, ABDK00_018030; 3-oxoacyl-[acyl-carrier-protein] synthase II: fabF.
  Decanoyl-[acp] + Malonyl-[acyl-carrier protein] <=> 3-Oxododecanoyl-[acp]. Decanoyl-[acp] + Malonyl-[acyl-carrier protein] <=> 3-Oxododecanoyl-[acp] + CO2 + Acyl-carrier protein (R04963, EC 2.3.1.179, 2.3.1.41). Catalysed by 3-oxoacyl-[acyl-carrier-protein] synthase I: ABDK00_017435, ABDK00_018030; 3-oxoacyl-[acyl-carrier-protein] synthase II: fabF.
  Dodecanoyl-[acyl-carrier protein] + Malonyl-[acyl-carrier protein] <=> 3-Oxotetradecanoyl-[acp]. Dodecanoyl-[acyl-carrier protein] + Malonyl-[acyl-carrier protein] <=> 3-Oxotetradecanoyl-[acp] + CO2 + Acyl-carrier protein (R04726, EC 2.3.1.179, 2.3.1.41). Catalysed by 3-oxoacyl-[acyl-carrier-protein] synthase I: ABDK00_017435, ABDK00_018030; 3-oxoacyl-[acyl-carrier-protein] synthase II: fabF.
  Tetradecanoyl-[acp] + Malonyl-[acyl-carrier protein] <=> 3-Oxohexadecanoyl-[acp]. Tetradecanoyl-[acp] + Malonyl-[acyl-carrier protein] <=> 3-Oxohexadecanoyl-[acp] + CO2 + Acyl-carrier protein (R04968, EC 2.3.1.179, 2.3.1.41). Catalysed by 3-oxoacyl-[acyl-carrier-protein] synthase I: ABDK00_017435, ABDK00_018030; 3-oxoacyl-[acyl-carrier-protein] synthase II: fabF.
  3-Oxohexanoyl-CoA <=> Butanoyl-CoA + Acetyl-CoA. Acetyl-CoA + Butanoyl-CoA <=> CoA + 3-Oxohexanoyl-CoA (R01177, EC 2.3.1.9). Catalysed by acetyl-CoA C-acetyltransferase: ABDK00_011260.
  Acetoacetyl-CoA <=> Acetyl-CoA. 2 Acetyl-CoA <=> CoA + Acetoacetyl-CoA (R00238, EC 2.3.1.9). Catalysed by acetyl-CoA C-acetyltransferase: ABDK00_011260.
  Acetyl-CoA <=> Malonyl-CoA. ATP + Acetyl-CoA + HCO3- <=> ADP + Orthophosphate + Malonyl-CoA (R00742, EC 6.4.1.2). Catalysed by acetyl-CoA carboxylase, biotin carboxylase subunit: accC (ABDK00_003575); acetyl-CoA carboxylase carboxyl transferase subunit beta: accD (ABDK00_013595); acetyl-CoA carboxylase biotin carboxyl carrier protein: accB (ABDK00_003570).
  Acetyl-CoA <=> Pyruvate. 2 Reduced ferredoxin + Acetyl-CoA + CO2 + 2 H+ <=> 2 Oxidized ferredoxin + Pyruvate + CoA (R01196, EC 1.2.7.11). Catalysed by 2-oxoglutarate/2-oxoacid ferredoxin oxidoreductase subunit beta: ABDK00_016360.
  Oxaloacetate + Acetyl-CoA <=> Citrate. Citrate + CoA <=> Acetyl-CoA + H2O + Oxaloacetate (R00351, EC 2.3.3.5). Catalysed by 2-methylcitrate synthase: prpC (ABDK00_013375).
  2-Oxoglutarate <=> L-Glutamate. L-Glutamate + NADP+ + H2O <=> 2-Oxoglutarate + Ammonia + NADPH + H+ (R00248, EC 1.4.1.13, 1.4.1.3). Catalysed by glutamate dehydrogenase (NAD(P)+): ABDK00_008430; glutamate synthase (NADPH) large chain: gltB (ABDK00_003795).
  D-Erythrose 4-phosphate + Glycerone phosphate <=> Sedoheptulose 1,7-bisphosphate. Sedoheptulose 1,7-bisphosphate <=> Glycerone phosphate + D-Erythrose 4-phosphate (R01829, EC 4.1.2.13). Catalysed by fructose-bisphosphate aldolase, class II: fbaA.
  GTP <=> Formamidopyrimidine nucleoside triphosphate. GTP + H2O <=> Formamidopyrimidine nucleoside triphosphate (R00428, EC 3.5.4.16). Catalysed by GTP cyclohydrolase IA: folE (ABDK00_003885).
  Formamidopyrimidine nucleoside triphosphate <=> 2,5-Diaminopyrimidine nucleoside triphosphate. Formamidopyrimidine nucleoside triphosphate + H2O <=> 2,5-Diaminopyrimidine nucleoside triphosphate + Formate (R05046, EC 3.5.4.16). Catalysed by GTP cyclohydrolase IA: folE.
  2,5-Diaminopyrimidine nucleoside triphosphate <=> 2,5-Diamino-6-(5'-triphosphoryl-3',4'-trihydroxy-2'-oxopentyl)-amino-4-oxopyrimidine (R05048, EC 3.5.4.16). Catalysed by GTP cyclohydrolase IA: folE.
  2,5-Diamino-6-(5'-triphosphoryl-3',4'-trihydroxy-2'-oxopentyl)-amino-4-oxopyrimidine <=> 7,8-Dihydroneopterin 3'-triphosphate. 7,8-Dihydroneopterin 3'-triphosphate + H2O <=> 2,5-Diamino-6-(5'-triphosphoryl-3',4'-trihydroxy-2'-oxopentyl)-amino-4-oxopyrimidine (R04639, EC 3.5.4.16). Catalysed by GTP cyclohydrolase IA: folE.
  7,8-Dihydroneopterin <=> 6-(Hydroxymethyl)-7,8-dihydropterin. 7,8-Dihydroneopterin <=> Glycolaldehyde + 6-(Hydroxymethyl)-7,8-dihydropterin (R03504, EC 4.1.2.25). Catalysed by 7,8-dihydroneopterin aldolase/epimerase/oxygenase: folB (ABDK00_009945).
  6-(Hydroxymethyl)-7,8-dihydropterin <=> 6-Hydroxymethyl-7,8-dihydropterin diphosphate. ATP + 6-(Hydroxymethyl)-7,8-dihydropterin <=> AMP + 6-Hydroxymethyl-7,8-dihydropterin diphosphate (R03503, EC 2.7.6.3). Catalysed by 2-amino-4-hydroxy-6-hydroxymethyldihydropteridine diphosphokinase: folK (ABDK00_005790).
  6-(Hydroxymethyl)-7,8-dihydropterin <=> Dihydropteroate. 6-(Hydroxymethyl)-7,8-dihydropterin + 4-Aminobenzoate <=> Dihydropteroate + H2O (R03066, EC 2.5.1.15). Catalysed by dihydropteroate synthase: folP (ABDK00_007125).
  6-Hydroxymethyl-7,8-dihydropterin diphosphate <=> Dihydropteroate. 6-Hydroxymethyl-7,8-dihydropterin diphosphate + 4-Aminobenzoate <=> Diphosphate + Dihydropteroate (R03067, EC 2.5.1.15). Catalysed by dihydropteroate synthase: folP.
  5'-Phosphoribosyl-N-formylglycinamide <=> 2-(Formamido)-N1-(5'-phosphoribosyl)acetamidine. ATP + 5'-Phosphoribosyl-N-formylglycinamide + L-Glutamine + H2O <=> ADP + Orthophosphate + 2-(Formamido)-N1-(5'-phosphoribosyl)acetamidine + L-Glutamate (R04463, EC 6.3.5.3). Catalysed by phosphoribosylformylglycinamidine synthase subunit PurS: purS (ABDK00_011300); phosphoribosylformylglycinamidine synthase subunit PurQ / glutaminase: purQ (ABDK00_001955); phosphoribosylformylglycinamidine synthase subunit PurL: purL (ABDK00_012815).
  1-(5'-Phosphoribosyl)-5-amino-4-(N-succinocarboxamide)-imidazole <=> 1-(5'-Phosphoribosyl)-5-amino-4-imidazolecarboxamide. 1-(5'-Phosphoribosyl)-5-amino-4-(N-succinocarboxamide)-imidazole <=> Fumarate + 1-(5'-Phosphoribosyl)-5-amino-4-imidazolecarboxamide (R04559, EC 4.3.2.2). Catalysed by adenylosuccinate lyase: purB (ABDK00_015210).
  1-(5'-Phosphoribosyl)-5-amino-4-imidazolecarboxamide <=> 1-(5'-Phosphoribosyl)-5-formamido-4-imidazolecarboxamide. 10-Formyltetrahydrofolate + 1-(5'-Phosphoribosyl)-5-amino-4-imidazolecarboxamide <=> Tetrahydrofolate + 1-(5'-Phosphoribosyl)-5-formamido-4-imidazolecarboxamide (R04560, EC 2.1.2.3). Catalysed by phosphoribosylaminoimidazolecarboxamide formyltransferase / IMP cyclohydrolase: purH (ABDK00_015970).
  1-(5'-Phosphoribosyl)-5-formamido-4-imidazolecarboxamide <=> IMP. IMP + H2O <=> 1-(5'-Phosphoribosyl)-5-formamido-4-imidazolecarboxamide (R01127, EC 3.5.4.10). Catalysed by phosphoribosylaminoimidazolecarboxamide formyltransferase / IMP cyclohydrolase: purH.
  (S)-2-Hydroxyglutarate <=> 2-Oxoglutarate. (S)-2-Hydroxyglutarate + Quinone <=> 2-Oxoglutarate + Hydroquinone (R12217, EC 1.1.5.13). Catalysed by (S)-2-hydroxyglutarate dehydrogenase: lhgO (ABDK00_008665).
  L-Lysine <=> D-Lysine (R00460, EC 5.1.1.10). Catalysed by amino-acid racemase: ABDK00_015975.
  L-2-Aminoadipate 6-semialdehyde <=> L-2-Aminoadipate (R13037). Catalysed by L-aminoadipate-semialdehyde dehydrogenase: amaB (ABDK00_008180).
  Glycine <=> L-Serine. 5,10-Methylenetetrahydrofolate + Glycine + H2O <=> Tetrahydrofolate + L-Serine (R00945, EC 2.1.2.1). Catalysed by glycine hydroxymethyltransferase: glyA (ABDK00_011415).
  D-Glycerate <=> 2-Phospho-D-glycerate. D-Glycerate + ATP <=> 2-Phospho-D-glycerate + ADP (R08572, EC 2.7.1.165). Catalysed by glycerate 2-kinase: ABDK00_015425.
  UDP-N-acetyl-alpha-D-glucosamine <=> UDP-3-O-(3-hydroxytetradecanoyl)-N-acetylglucosamine. (3R)-3-Hydroxytetradecanoyl-[acyl-carrier protein] + UDP-N-acetyl-alpha-D-glucosamine <=> Acyl-carrier protein + UDP-3-O-(3-hydroxytetradecanoyl)-N-acetylglucosamine (R04567, EC 2.3.1.129). Catalysed by UDP-N-acetylglucosamine acyltransferase: lpxA (ABDK00_016395).
  UDP-2,3-bis(3-hydroxytetradecanoyl)glucosamine + Lipid X <=> Lipid A disaccharide. UDP-2,3-bis(3-hydroxytetradecanoyl)glucosamine + Lipid X <=> UDP + Lipid A disaccharide (R04606, EC 2.4.1.182). Catalysed by lipid-A-disaccharide synthase: lpxB (ABDK00_002970).
  Lipid A disaccharide <=> 2,3,2'3'-Tetrakis(3-hydroxytetradecanoyl)-D-glucosaminyl-1,6-beta-D-glucosamine 1,4'-bisphosphate. ATP + Lipid A disaccharide <=> ADP + 2,3,2'3'-Tetrakis(3-hydroxytetradecanoyl)-D-glucosaminyl-1,6-beta-D-glucosamine 1,4'-bisphosphate (R04657, EC 2.7.1.130). Catalysed by tetraacyldisaccharide 4'-kinase: lpxK (ABDK00_011235).
  Malonyl-[acp] methyl ester <=> 3-Ketoglutaryl-[acp] methyl ester. Malonyl-[acp] methyl ester + Malonyl-[acyl-carrier protein] <=> 3-Ketoglutaryl-[acp] methyl ester + CO2 + Acyl-carrier protein (R10115, EC 2.3.1.179, 2.3.1.41). Catalysed by 3-oxoacyl-[acyl-carrier-protein] synthase I: ABDK00_017435, ABDK00_018030; 3-oxoacyl-[acyl-carrier-protein] synthase II: fabF.
  Glutaryl-[acp] methyl ester <=> 3-Ketopimeloyl-[acp] methyl ester. Glutaryl-[acp] methyl ester + Malonyl-[acyl-carrier protein] <=> 3-Ketopimeloyl-[acp] methyl ester + CO2 + Acyl-carrier protein (R10119, EC 2.3.1.179, 2.3.1.41). Catalysed by 3-oxoacyl-[acyl-carrier-protein] synthase I: ABDK00_017435, ABDK00_018030; 3-oxoacyl-[acyl-carrier-protein] synthase II: fabF.
  2,5-Diamino-6-(5-phospho-D-ribosylamino)pyrimidin-4(3H)-one <=> 5-Amino-6-(5'-phosphoribosylamino)uracil. 2,5-Diamino-6-(5-phospho-D-ribosylamino)pyrimidin-4(3H)-one + H2O <=> 5-Amino-6-(5'-phosphoribosylamino)uracil + Ammonia (R03459, EC 3.5.4.26). Catalysed by diaminohydroxyphosphoribosylaminopyrimidine deaminase / 5-amino-6-(5-phosphoribosylamino)uracil reductase: ribD (ABDK00_010185).
  5-Amino-6-(5'-phosphoribosylamino)uracil <=> 5-Amino-6-(5'-phospho-D-ribitylamino)uracil. 5-Amino-6-(5'-phospho-D-ribitylamino)uracil + NADP+ <=> 5-Amino-6-(5'-phosphoribosylamino)uracil + NADPH + H+ (R03458, EC 1.1.1.193). Catalysed by diaminohydroxyphosphoribosylaminopyrimidine deaminase / 5-amino-6-(5-phosphoribosylamino)uracil reductase: ribD.
  5-Amino-6-(1-D-ribitylamino)uracil + L-3,4-Dihydroxybutan-2-one 4-phosphate <=> 6,7-Dimethyl-8-(D-ribityl)lumazine. 5-Amino-6-(1-D-ribitylamino)uracil + L-3,4-Dihydroxybutan-2-one 4-phosphate <=> 6,7-Dimethyl-8-(D-ribityl)lumazine + 2 H2O + Orthophosphate (R04457, EC 2.5.1.78). Catalysed by 6,7-dimethyl-8-ribityllumazine synthase: ribH (ABDK00_008660).
  L-Tyrosine <=> Iminoglycine. L-Tyrosine + S-Adenosyl-L-methionine + Reduced acceptor <=> Iminoglycine + 4-Cresol + 5'-Deoxyadenosine + L-Methionine + Acceptor (R10246, EC 4.1.99.19). Catalysed by 2-iminoacetate synthase: thiH (ABDK00_005950).
  Aminoimidazole ribotide <=> 4-Amino-2-methyl-5-(phosphooxymethyl)pyrimidine. Aminoimidazole ribotide + S-Adenosyl-L-methionine <=> 4-Amino-2-methyl-5-(phosphooxymethyl)pyrimidine + 5'-Deoxyadenosine + L-Methionine + Formate + CO (R03472, EC 4.1.99.17). Catalysed by phosphomethylpyrimidine synthase: thiC (ABDK00_005925).
  Thiamin monophosphate <=> Thiamin diphosphate. ATP + Thiamin monophosphate <=> ADP + Thiamin diphosphate (R00617, EC 2.7.4.16). Catalysed by thiamine-monophosphate kinase: thiL (ABDK00_000225).
  Coproporphyrin III <=> Fe-coproporphyrin III. Fe-coproporphyrin III + 2 H+ <=> Coproporphyrin III + Fe2+ (R11329, EC 4.99.1.9). Catalysed by protoporphyrin/coproporphyrin ferrochelatase: hemH.
  Oxaloacetate + Propanoyl-CoA <=> 2-Methylcitrate. 2-Methylcitrate + CoA <=> Propanoyl-CoA + Oxaloacetate + H2O (R00931, EC 2.3.3.5). Catalysed by 2-methylcitrate synthase: prpC.
  (2S,3R)-3-Hydroxybutane-1,2,3-tricarboxylate <=> Succinate. (2S,3R)-3-Hydroxybutane-1,2,3-tricarboxylate <=> Pyruvate + Succinate (R00409, EC 4.1.3.30). Catalysed by methylisocitrate lyase: prpB (ABDK00_013380).
  D-Mannose 6-phosphate <=> D-Mannose 1-phosphate (R01818, EC 5.4.2.8). Catalysed by phosphomannomutase: glmM (ABDK00_002050).
  N-Acetyl-L-glutamate <=> N-Acetyl-L-glutamate 5-phosphate. ATP + N-Acetyl-L-glutamate <=> ADP + N-Acetyl-L-glutamate 5-phosphate (R02649, EC 2.7.2.8). Catalysed by acetylglutamate kinase: argB (ABDK00_016445).
  N-Acetyl-L-glutamate 5-phosphate <=> N-Acetyl-L-glutamate 5-semialdehyde. N-Acetyl-L-glutamate 5-semialdehyde + Orthophosphate + NADP+ <=> N-Acetyl-L-glutamate 5-phosphate + NADPH + H+ (R03443, EC 1.2.1.38). Catalysed by N-acetyl-gamma-glutamyl-phosphate reductase: argC (ABDK00_004470).
  Indoleglycerol phosphate <=> Indole. Indoleglycerol phosphate <=> Indole + D-Glyceraldehyde 3-phosphate (R02340, EC 4.2.1.20). Catalysed by tryptophan synthase alpha chain: trpA (ABDK00_003860).
  Pantetheine 4'-phosphate <=> Dephospho-CoA. ATP + Pantetheine 4'-phosphate <=> Diphosphate + Dephospho-CoA (R03035, EC 2.7.7.3). Catalysed by pantetheine-phosphate adenylyltransferase: coaD (ABDK00_008190).
  2-Dehydro-3-deoxy-D-arabino-heptonate 7-phosphate <=> 3-Dehydroquinate. 2-Dehydro-3-deoxy-D-arabino-heptonate 7-phosphate <=> 3-Dehydroquinate + Orthophosphate (R03083, EC 4.2.3.4). Catalysed by 3-dehydroquinate synthase: aroB (ABDK00_007050).
  3-Dehydroquinate <=> 3-Dehydroshikimate. 3-Dehydroquinate <=> 3-Dehydroshikimate + H2O (R03084, EC 4.2.1.10). Catalysed by 3-dehydroquinate dehydratase II: aroQ (ABDK00_009840).
  Shikimate 3-phosphate <=> 5-O-(1-Carboxyvinyl)-3-phosphoshikimate. Phosphoenolpyruvate + Shikimate 3-phosphate <=> Orthophosphate + 5-O-(1-Carboxyvinyl)-3-phosphoshikimate (R03460, EC 2.5.1.19). Catalysed by 3-phosphoshikimate 1-carboxyvinyltransferase: aroA (ABDK00_007055).
  Acetyl phosphate <=> Acetyl-CoA. Acetyl-CoA + Orthophosphate <=> CoA + Acetyl phosphate (R00230, EC 2.3.1.8). Catalysed by phosphate acetyltransferase: pta (ABDK00_007935).
  Acetate <=> Acetyl-CoA. ATP + Acetate + CoA <=> AMP + Diphosphate + Acetyl-CoA (R00235, EC 6.2.1.1). Catalysed by acetyl-CoA synthetase: acs (ABDK00_007110).
  2-Oxo-3-hydroxy-4-phosphobutanoate <=> O-Phospho-4-hydroxy-L-threonine. O-Phospho-4-hydroxy-L-threonine + 2-Oxoglutarate <=> 2-Oxo-3-hydroxy-4-phosphobutanoate + L-Glutamate (R05085, EC 2.6.1.52). Catalysed by phosphoserine aminotransferase: serC.
  Pyridoxine phosphate <=> Pyridoxal phosphate. Pyridoxine phosphate + Oxygen <=> Hydrogen peroxide + Pyridoxal phosphate (R00278, EC 1.4.3.5). Catalysed by pyridoxamine 5'-phosphate oxidase: pdxH (ABDK00_002340).
  2-Dehydro-3-deoxy-6-phospho-D-gluconate <=> D-Glyceraldehyde 3-phosphate + Pyruvate (R05605, EC 4.1.2.14). Catalysed by 2-dehydro-3-deoxyphosphogluconate aldolase / (4S)-4-hydroxy-2-oxoglutarate aldolase: ABDK00_003250.
  IMP <=> Inosine. IMP + H2O <=> Inosine + Orthophosphate (R01126, EC 3.1.3.5). Catalysed by 5'/3'-nucleotidase: surE (ABDK00_002975).
  AMP <=> Adenosine. AMP + H2O <=> Adenosine + Orthophosphate (R00183, EC 3.1.3.5). Catalysed by 5'/3'-nucleotidase: surE.
  Thiamin monophosphate <=> Thiamine. Thiamin monophosphate + H2O <=> Thiamine + Orthophosphate (R02135, EC 3.1.3.100). Catalysed by ribosome biogenesis GTPase / thiamine phosphate phosphatase: rsgA (ABDK00_001450).
  Orotate + 5-Phospho-alpha-D-ribose 1-diphosphate <=> Orotidine 5'-phosphate. Orotidine 5'-phosphate + Diphosphate <=> Orotate + 5-Phospho-alpha-D-ribose 1-diphosphate (R01870, EC 2.4.2.10). Catalysed by orotate phosphoribosyltransferase: pyrE (ABDK00_005455).
  Orotidine 5'-phosphate <=> UMP. Orotidine 5'-phosphate <=> UMP + CO2 (R00965, EC 4.1.1.23). Catalysed by orotidine-5'-phosphate decarboxylase: pyrF (ABDK00_013305).
  D-Glucose 1-phosphate <=> ADP-glucose. ATP + D-Glucose 1-phosphate <=> Diphosphate + ADP-glucose (R00948, EC 2.7.7.27). Catalysed by glucose-1-phosphate adenylyltransferase: ABDK00_006350.
  L-Threonine <=> 2-Oxobutanoate. L-Threonine <=> 2-Oxobutanoate + Ammonia (R00996, EC 4.3.1.19). Catalysed by threonine dehydratase: ilvA (ABDK00_003800).
  dUTP <=> dUMP. dUTP + H2O <=> dUMP + Diphosphate (R02100, EC 3.6.1.23). Catalysed by dUTP diphosphatase: dut (ABDK00_003675).
  D-Fructose 6-phosphate <=> D-Glucosamine 6-phosphate. L-Glutamine + D-Fructose 6-phosphate <=> L-Glutamate + D-Glucosamine 6-phosphate (R00768, EC 2.6.1.16). Catalysed by glutamine---fructose-6-phosphate transaminase (isomerizing): glmS (ABDK00_006005).
  UDP-N-acetyl-alpha-D-glucosamine <=> UDP-N-acetyl-3-(1-carboxyvinyl)-D-glucosamine. Phosphoenolpyruvate + UDP-N-acetyl-alpha-D-glucosamine <=> UDP-N-acetyl-3-(1-carboxyvinyl)-D-glucosamine + Orthophosphate (R00660, EC 2.5.1.7). Catalysed by UDP-N-acetylglucosamine 1-carboxyvinyltransferase: murA (ABDK00_018405).
  Indoleglycerol phosphate <=> L-Tryptophan. L-Serine + Indoleglycerol phosphate <=> L-Tryptophan + D-Glyceraldehyde 3-phosphate + H2O (R02722, EC 4.2.1.20). Catalysed by tryptophan synthase alpha chain: trpA.
  (2R)-3-Sulfolactate <=> 3-Sulfopyruvate. (2R)-3-Sulfolactate + NAD+ <=> 3-Sulfopyruvate + NADH + H+ (R07136, EC 1.1.1.37). Catalysed by malate dehydrogenase: mdh.
  D-Glucuronate <=> D-Fructuronate (R01482, EC 5.3.1.12). Catalysed by glucuronate isomerase: uxaC (ABDK00_003225).
  Sedoheptulose 7-phosphate <=> D-glycero-beta-D-manno-Heptose 7-phosphate (R05645, EC 5.3.1.28). Catalysed by D-sedoheptulose 7-phosphate isomerase: ABDK00_011635.
  D-glycero-beta-D-manno-Heptose 1-phosphate <=> ADP-D-glycero-beta-D-manno-heptose. ATP + D-glycero-beta-D-manno-Heptose 1-phosphate <=> Diphosphate + ADP-D-glycero-beta-D-manno-heptose (R05644, EC 2.7.7.70). Catalysed by D-glycero-beta-D-manno-heptose 1-phosphate adenylyltransferase: rfaE2 (ABDK00_009820).
  L-Tyrosine <=> 3-(4-Hydroxyphenyl)pyruvate. L-Tyrosine + 2-Oxoglutarate <=> 3-(4-Hydroxyphenyl)pyruvate + L-Glutamate (R00734, EC 2.6.1.9). Catalysed by histidinol-phosphate aminotransferase: hisC.
  O-Phospho-L-homoserine <=> L-Threonine. O-Phospho-L-homoserine + H2O <=> L-Threonine + Orthophosphate (R01466, EC 4.2.3.1). Catalysed by threonine synthase: thrC (ABDK00_014485).
  D-Galacturonate <=> D-Tagaturonate (R01983, EC 5.3.1.12). Catalysed by glucuronate isomerase: uxaC.
  GTP <=> (8S)-3',8-Cyclo-7,8-dihydroguanosine 5'-triphosphate. GTP + S-Adenosyl-L-methionine + Reduced acceptor <=> (8S)-3',8-Cyclo-7,8-dihydroguanosine 5'-triphosphate + 5'-Deoxyadenosine + L-Methionine + Acceptor (R09394, EC 4.1.99.22). Catalysed by GTP 3',8-cyclase: moaA (ABDK00_004215).
  L-Serine <=> Pyruvate. L-Serine <=> Pyruvate + Ammonia (R00220, EC 4.3.1.19). Catalysed by threonine dehydratase: ilvA.
  GDP-mannose <=> GDP-4-dehydro-6-deoxy-D-mannose. GDP-mannose <=> GDP-4-dehydro-6-deoxy-D-mannose + H2O (R00888, EC 4.2.1.47). Catalysed by GDPmannose 4,6-dehydratase: gmd (ABDK00_008335).
  N6-(1,2-Dicarboxyethyl)-AMP <=> AMP. N6-(1,2-Dicarboxyethyl)-AMP <=> Fumarate + AMP (R01083, EC 4.3.2.2). Catalysed by adenylosuccinate lyase: purB.
  Xanthosine 5'-phosphate <=> GMP. ATP + Xanthosine 5'-phosphate + Ammonia <=> AMP + Diphosphate + GMP (R01230, EC 6.3.5.2). Catalysed by GMP synthase (glutamine-hydrolysing): guaA (ABDK00_017345).
  Xanthosine 5'-phosphate <=> GMP. ATP + Xanthosine 5'-phosphate + L-Glutamine + H2O <=> AMP + Diphosphate + GMP + L-Glutamate (R01231, EC 6.3.5.2). Catalysed by GMP synthase (glutamine-hydrolysing): guaA.
  UMP <=> UDP. ATP + UMP <=> ADP + UDP (R00158, EC 2.7.4.22). Catalysed by uridylate kinase: pyrH (ABDK00_002335).
  L-Glutamate <=> L-Glutamyl 5-phosphate. ATP + L-Glutamate <=> ADP + L-Glutamyl 5-phosphate (R00239, EC 2.7.2.11). Catalysed by glutamate 5-kinase: proB (ABDK00_012215).
  Sulfate <=> Adenylyl sulfate. ATP + Sulfate <=> Diphosphate + Adenylyl sulfate (R00529, EC 2.7.7.4). Catalysed by sulfate adenylyltransferase subunit 2: cysD (ABDK00_016090).
  UDP-alpha-D-galactose <=> UDP-glucose. UDP-glucose <=> UDP-alpha-D-galactose (R00291, EC 5.1.3.2). Catalysed by UDP-glucose 4-epimerase: galE (ABDK00_016750).
  dTDP-4-oxo-6-deoxy-D-glucose <=> dTDP-4-amino-4,6-dideoxy-D-glucose. dTDP-4-amino-4,6-dideoxy-D-glucose + 2-Oxoglutarate <=> dTDP-4-oxo-6-deoxy-D-glucose + L-Glutamate (R02773, EC 2.6.1.33). Catalysed by dTDP-4-amino-4,6-dideoxy-D-glucose/dTDP-4-amino-2,4-dideoxy-beta-L-xylose transaminase: ABDK00_008260.
  GMP <=> Guanosine. GMP + H2O <=> Guanosine + Orthophosphate (R01227, EC 3.1.3.5). Catalysed by 5'/3'-nucleotidase: surE.
